One subsystem of Pan_Lac_Representatives-bigg2-Ila (Chrats-Melkonian/mi_cheese), a genome-scale metabolic model of an organism or community that the file does not name: 43 reactions and 39 genes.

1. 2-oxoisovalerate dehydrogenase (acylating; 3-methyl-2-oxopentanoate), EC 1.2.1.-, 1.2.1.25
   NAD+ + CoA + (S)-3-Methyl-2-oxopentanoate -> CO2 + 2-Methylbutanoyl-CoA + NADH  (cytosol)
   Genes: OG241_CHCC3053_04741 and OG439_CHCC12001_01754 and OG218_CHCC3370_00606 and OG169_CHCC11547_00640 Closed in the default model.

2. 2 oxobutanoyl coa phosphotransacetylation
   Phosphate + 2-Methylbutanoyl-CoA -> CoA + 2 methylbutanoyl p  (cytosol)
   Genes: OG242_NP_267815.1

3. 2 methylbutanoyl p acyl kinase
   2 methylbutanoyl p + ADP -> 2 methyl butanoic acid + ATP  (cytosol)
   Genes: unknown gene or OG2501_CHCC4421_02023

4. Phenylalanine transaminase, EC 2.6.1.1, 2.6.1.42, 2.6.1.5, 2.6.1.57, 2.6.1.58, 2.6.1.9
   2-Oxoglutarate + L-Phenylalanine <-> L-Glutamate + Phenylpyruvate  (cytosol)
   Genes: OG1689_CHCC11877_01769

5. Phenylalanine transaminase, EC 2.6.1.1, 2.6.1.42, 2.6.1.5, 2.6.1.57, 2.6.1.58, 2.6.1.9
   2-Oxoglutarate + L-Phenylalanine <-> L-Glutamate + Phenylpyruvate  (cytosol)
   Genes: OG531_CHCC12076_01973 or OG528_CHCC6052_02342

6. Glutamate 5-kinase, EC 2.7.2.11
   L-Glutamate + ATP -> ADP + L-Glutamate 5-phosphate  (cytosol)
   Genes: OG1578_CHCC12076_01417

7. Aspartate transaminase
   L-Cysteine + 2-Oxoglutarate + H+ <-> L-Glutamate + Mercaptopyruvate  (cytosol)
   Genes: OG528_CHCC6052_02342

8. Aspartate transaminase
   4-Hydroxy-L-glutamate + 2-Oxoglutarate <-> L-Glutamate + D 4 Hydroxy 2 oxoglutarate  (cytosol)
   Genes: OG528_CHCC6052_02342

9. Leucine transaminase, EC 2.6.1.42, 2.6.1.6, 2.6.1.67
   L-Leucine + 2-Oxoglutarate <-> L-Glutamate + 4-Methyl-2-oxopentanoate  (cytosol)
   Genes: OG579_CHCC12001_01602

10. 2-oxoisovalerate dehydrogenase (acylating; 4-methyl-2-oxopentaoate), EC 1.2.1.-, 1.2.1.25
   4-Methyl-2-oxopentanoate + NAD+ + CoA -> CO2 + Isovaleryl-CoA + NADH  (cytosol)
   Genes: OG241_CHCC3053_04741 and OG439_CHCC12001_01754 and OG218_CHCC3370_00606 and OG169_CHCC11547_00640 Closed in the default model.

11. Isovaleryl coa phosphotransacetylation
   Phosphate + Isovaleryl-CoA -> CoA + Isovaleryl phosphate  (cytosol)
   Genes: OG242_NP_267815.1

12. Isovaleryl p acyl kinase
   ADP + Isovaleryl phosphate -> 3 methylbutanoic acid + ATP  (cytosol)
   Genes: unknown gene or OG2501_CHCC4421_02023

13. L 2 hydroxyisocaproate dehydrogenase
   4-Methyl-2-oxopentanoate + H+ + NADH <-> NAD+ + L 2 hydroxyisocaproate  (cytosol)
   Genes: OG65_CHCC3027_02308

14. Tyrosine transaminase, EC 2.6.1.1, 2.6.1.5, 2.6.1.57, 2.6.1.9
   2-Oxoglutarate + L-Tyrosine <-> L-Glutamate + 3-(4-Hydroxyphenyl)pyruvate  (cytosol)
   Genes: OG1689_CHCC11877_01769

15. Tyrosine transaminase, EC 2.6.1.1, 2.6.1.5, 2.6.1.57, 2.6.1.9
   2-Oxoglutarate + L-Tyrosine <-> L-Glutamate + 3-(4-Hydroxyphenyl)pyruvate  (cytosol)
   Genes: OG531_CHCC12076_01973 or OG528_CHCC6052_02342

16. Phenylpyruvate decarboxylase, EC 4.1.1.-, 4.1.1.43, 4.1.4.3
   H+ + Phenylpyruvate -> CO2 + Phenylacetaldehyde  (cytosol)
   Genes: OG4335_CHCC5614_01522

17. 2-oxoisovalerate dehydrogenase (acylating; 3-methyl-2-oxobutanoate), EC 1.2.1.25
   3-Methyl-2-oxobutanoate + NAD+ + CoA -> CO2 + Isobutyryl-CoA + NADH  (cytosol)
   Genes: OG241_CHCC3053_04741 and OG439_CHCC12001_01754 and OG218_CHCC3370_00606 and OG169_CHCC11547_00640 Closed in the default model.

18. Isobutyryl phosphotransacetylase
   Phosphate + Isobutyryl-CoA -> Isobutyryl phosphate + CoA  (cytosol)
   Genes: OG242_NP_267815.1

19. Isobutyryl p acyl kinase
   Isobutyryl phosphate + ADP -> 2 methylpropanoic acid + ATP  (cytosol)
   Genes: unknown gene or OG2501_CHCC4421_02023

20. 3-dehydroquinate synthase, EC 4.2.3.4
   2-Dehydro-3-deoxy-D-arabino-heptonate 7-phosphate -> Phosphate + 3-Dehydroquinate  (cytosol)
   Genes: OG72_CHCC6052_01571

21. Tyrosyl tRNA synthetase
   TRNA(Tyr) + ATP + L-Tyrosine -> Diphosphate + L-Tyrosyl-tRNA(Tyr) + H+ + AMP  (cytosol)
   Genes: OG510_CHCC4421_01314

22. Threonine synthase, EC 4.2.3.1
   H2O + O-Phospho-L-homoserine -> L-Threonine + Phosphate  (cytosol)
   Genes: OG454_CHCC11562_00747

23. Threonine aldolase, EC 4.1.2.48, 4.1.2.5
   L-Threonine <-> Acetaldehyde + Glycine  (cytosol)
   Genes: OG202_CHCC3053_00891

24. Threonyl tRNA synthetase
   L-Threonine + TRNA(Thr) + ATP -> Diphosphate + L-Threonyl-tRNA(Thr) + H+ + AMP  (cytosol)
   Genes: OG141_CHCC3053_06000

25. L-threonine deaminase, EC 4.3.1.19
   L-Threonine -> 2-Oxobutanoate + Ammonium  (cytosol)
   Genes: OG1390_CHCC10675_01932 or OG1398_CHCC4433_02045 or OG1343_CHCC12087_01748

26. L-serine deaminase, EC 4.3.1.15, 4.3.1.17, 4.3.1.19
   L-Serine -> Pyruvate + Ammonium  (cytosol)
   Genes: OG776_CHCC11553_01507 and OG658_CHCC10675_01882

27. Anthranilate synthase, EC 4.1.3.27
   Chorismate + L-Glutamine -> L-Glutamate + Pyruvate + Anthranilate + H+  (cytosol)
   Genes: OG836_CHCC4421_00236 and OG468_CHCC13371_01811

28. Anthranilate phosphoribosyltransferase, EC 2.4.2.18
   5-Phospho-alpha-D-ribose 1-diphosphate + Anthranilate -> Diphosphate + N-(5-Phospho-D-ribosyl)anthranilate  (cytosol)
   Genes: OG584_CHCC12001_00936

29. Phosphoribosylanthranilate isomerase (irreversible), EC 5.3.1.24
   N-(5-Phospho-D-ribosyl)anthranilate <-> 1-(2-Carboxyphenylamino)-1-deoxy-D-ribulose 5-phosphate  (cytosol)
   Genes: OG569_llmg_1039

30. Indole-3-glycerol-phosphate synthase, EC 4.1.1.48
   H+ + 1-(2-Carboxyphenylamino)-1-deoxy-D-ribulose 5-phosphate -> H2O + C'-(3-Indolyl)-glycerol 3-phosphate + CO2  (cytosol)
   Genes: OG701_CHCC3027_00966

31. Tryptophan synthase (indoleglycerol phosphate), EC 4.2.1.20
   L-Serine + C'-(3-Indolyl)-glycerol 3-phosphate -> Glyceraldehyde 3-phosphate + L-Tryptophan + H2O  (cytosol)
   Genes: OG523_CHCC3053_00559 and OG724_CHCC4421_04647

32. Tryptophanyl tRNA synthetase
   L-Tryptophan + TRNA(Trp) + ATP -> Diphosphate + L-Tryptophanyl-tRNA(Trp) + H+ + AMP  (cytosol)
   Genes: OG230_CHCC3053_02300

33. 2 hydroxy 3 methylpentanoate dehydrogenase
   H+ + NADH + (S)-3-Methyl-2-oxopentanoate <-> 2 hydroxy 3 methyl pentanoate + NAD+  (cytosol)
   Genes: OG65_CHCC3027_02308

34. L alanine reversible transport via proton symport
   L-Alanine [extracellular space] + H+ [extracellular space] <-> H+ [cytosol] + L-Alanine [cytosol]
   Genes: unknown gene or OG15_CHCC3027_01266

35. Aspartyl tRNA synthetase
   L-Aspartate + ATP + TRNA(Asp) -> Diphosphate + L-Aspartyl-tRNA(Asp) + H+ + AMP  (cytosol)
   Genes: OG146_CHCC3053_05587

36. Imidazoleglycerol phosphate dehydratase, EC 4.2.1.19
   H+ + D-erythro-1-(Imidazol-4-yl)glycerol 3-phosphate -> H2O + 3-(Imidazol-4-yl)-2-oxopropyl phosphate  (cytosol)
   Genes: OG1188_CHCC11806_00277

37. Tryptophan synthase (indole), EC 4.2.1.122, 4.2.1.20
   L-Serine + Indole -> H2O + L-Tryptophan  (cytosol)
   Genes: OG523_CHCC3053_00559 and OG724_CHCC4421_04647

38. Shikimate kinase, EC 2.7.1.71
   ATP + Shikimate -> ADP + H+ + Shikimate 5-phosphate  (cytosol)
   Genes: OG889_CHCC7249_00240

39. 2 hydroxy 3 methylbutanoate dehydrogenase
   3-Methyl-2-oxobutanoate + H+ + NADH <-> NAD+ + 2 hydroxy 3 methyl butanoate  (cytosol)
   Genes: OG65_CHCC3027_02308

40. Methionine adenosyltransferase, EC 2.5.1.6
   H2O + ATP + L-Methionine -> Diphosphate + Phosphate + S-Adenosyl-L-methionine  (cytosol)
   Genes: OG209_CHCC2289_01931

41. Chorismate mutase, EC 5.4.99.5
   Chorismate -> Prephenate  (cytosol)
   Genes: OG1002_CHCC11563_00181

42. Leucyl tRNA synthetase
   L-Leucine + ATP + TRNA(Leu) -> Diphosphate + L-Leucyl-tRNA(Leu) + H+ + AMP  (cytosol)
   Genes: OG126_CHCC2289_01707

43. O acetylhomoserine  thiol  lyase, EC 2.5.1.49
   O Acetyl L homoserine + Hydrogen sulfide <-> Acetate + H+ + L-Homocysteine  (cytosol)
   Genes: OG1462_CHCC3053_05925

Genes: OG241_CHCC3053_04741, OG439_CHCC12001_01754, OG218_CHCC3370_00606, OG169_CHCC11547_00640, OG202_CHCC3053_00891, OG1689_CHCC11877_01769, OG72_CHCC6052_01571, OG531_CHCC12076_01973, OG528_CHCC6052_02342, OG510_CHCC4421_01314, OG454_CHCC11562_00747, OG776_CHCC11553_01507, OG658_CHCC10675_01882, OG141_CHCC3053_06000, OG242_NP_267815.1, OG836_CHCC4421_00236, OG468_CHCC13371_01811, OG1578_CHCC12076_01417, OG65_CHCC3027_02308, OG1390_CHCC10675_01932, OG1398_CHCC4433_02045, OG1343_CHCC12087_01748, OG4335_CHCC5614_01522, OG15_CHCC3027_01266, OG146_CHCC3053_05587, OG579_CHCC12001_01602, OG1188_CHCC11806_00277, OG2501_CHCC4421_02023, OG523_CHCC3053_00559, OG724_CHCC4421_04647, OG569_llmg_1039, OG889_CHCC7249_00240, OG701_CHCC3027_00966, OG584_CHCC12001_00936, OG209_CHCC2289_01931, OG230_CHCC3053_02300, OG1002_CHCC11563_00181, OG126_CHCC2289_01707, OG1462_CHCC3053_05925

Subsystem: Amino Acid Metabolism